S24_minglc_871_04-11-2021 (andreas-wagner-uzh/community-assembly-2022): Valine, leucine and isoleucine degradation
Organism: an organism or community that the file does not name
3 reactions.
The model file names no subsystems; reactions are grouped by the subsystem or pathway that their identifiers have in BiGG, VMH, KEGG or MetaCyc, so a group may be only a fragment of its pathway.

- NADH + NH3 + H+ + 3mob -> H2O + NAD + L-Valine in the cytosol. L-Valine:NAD+ oxidoreductase(deaminating), no gene assigned.
- 2-Oxoglutarate + L-3-Amino-isobutyrate <-> L-Glutamate + (2S)-2-methyl-3-oxopropanoate in the cytosol. L-3-Amino-isobutanoate:2-oxoglutarate aminotransferase, no gene assigned.
- H2O + NAD + L-Leucine <-> NADH + NH3 + H+ + 4mop in the cytosol. L-leucine:NAD+ oxidoreductase(deaminating), no gene assigned.